One subsystem of Lactobacillus plantarum strain NI326 (Tjmoutinho/Lactobacillus), a genome-scale metabolic model of Lactiplantibacillus plantarum: 4 reactions and 2 genes.
The model file names no subsystems; reactions are grouped by the subsystem or pathway that their identifiers have in BiGG, VMH, KEGG or MetaCyc, so a group may be only a fragment of its pathway.

1. rxn07875, EC 1.2.1.-, 1.2.1.86
   H2O + NAD + Geranial ⇌ NADH + 2 H+ + Geranic acid  (cytosol)
   Genes: 1590_._593_._peg_._2248

2. 3-hydroxy-3-(4-methylpent-3-en-1-yl)glutaryl-CoA acetate-lyase (7-methyl-3-oxooct-6-enoyl-CoA-forming), EC 4.1.3.26, 4.1.3.4
   3-Hydroxy-3-(4-methylpent-3-en-1-yl)glutaryl-CoA ⇌ Acetate + 7-Methyl-3-oxo-6-octenoyl-CoA  (cytosol)
   Genes: 1590_._593_._peg_._2934

3. rxn07876, EC 1.2.1.-
   H2O + NAD + (R)-(+)-Citronellal ⇌ NADH + 2 H+ + Citronellate  (cytosol)
   Genes: 1590_._593_._peg_._2248

4. rxn07885, EC 1.2.1.-
   H2O + NAD + (S)-(-)-Citronellal ⇌ NADH + 2 H+ + Citronellate  (cytosol)
   Genes: 1590_._593_._peg_._2248

Subsystem: Geraniol degradation